One subsystem of GCA_001729785.1 (dienerlab/2026_strain_course), a genome-scale metabolic model of an organism or community that the file does not name: 3 reactions and 1 gene.

reaction | equation | compartment | EC | gene rule | PMID
sucrose:sucrose 1'-beta-D-fructosyltransferase | 2 Sucrose <=> D-Glucose + 1F-beta-D-Fructosylsucrose | cytosol | 2.4.1.99 | CP017183_1_733 | -
sucrose:sucrose 1'-beta-D-fructosyltransferase | 2 Sucrose <=> 1F-beta-D-Fructosylsucrose + beta-D-Glucose | cytosol | 2.4.1.99 | CP017183_1_733 | -
sucrose:sucrose 1'-beta-D-fructosyltransferase | 2 Sucrose <=> 1F-beta-D-Fructosylsucrose + ALPHA-D-GLUCOSE | cytosol | 2.4.1.99 | CP017183_1_733 | -

Subsystem: fructan biosynthesis